Pyruvate metabolism in an organism or community that the file does not name
Subsystem of Development C. militaris GSMM  (PanyawarinSoommat/Development-Cordyceps-militaris), a genome-scale metabolic model of an organism or community that the file does not name. It holds 25 reactions and 46 genes.

1. (S)-lactaldehyde:NAD+ oxidoreductase (r0049)
   h2o + nad(+) + lactaldehyde => nadh + (r)-lactate  (mitochondria)
   Genes: CCM_05126 or CCM_08195 or CCM_08475 or CCM_00452 or CCM_02203 or CCM_05450 or CCM_07151 or CCM_09155
   Note: Pyruvate metabolism

2. (R)-lactate:ferricytochrome-c 2-oxidoreductase (r0066)
   2 ferricytochrome c + (r)-lactate => 2 ferrocytochrome c + pyruvate  (mitochondria)
   Genes: CCM_00068 or CCM_03261
   Note: Pyruvate metabolism

3. (R)-S-lactoylglutathione methylglyoxal-lyase (isomerizing) (r0050)
   (r)-s-lactoylglutathione <=> methylglyoxal + glutathione  (cytosol)
   Genes: CCM_05095
   Note: Pyruvate metabolism

4. lactaldehyde:NADP+ oxidoreductase (r0069)
   methylglyoxal + nadph => nadp(+) + lactaldehyde  (cytosol)
   Genes: CCM_05147
   Note: Pyruvate metabolism

5. (S)-lactaldehyde:NAD+ oxidoreductase (r0047)
   h2o + nad(+) + lactaldehyde => nadh + (r)-lactate  (cytosol)
   Genes: CCM_05126 or CCM_08195 or CCM_08475 or CCM_00452 or CCM_02203 or CCM_05450 or CCM_07151 or CCM_09155
   Note: Pyruvate metabolism

6. (R)-lactate:NAD+ oxidoreductase (r0062)
   nad(+) + (r)-lactate <=> nadh + pyruvate  (cytosol)
   Genes: CCM_01480
   Note: Pyruvate metabolism

7. pyruvate carboxy-lyase (acetaldehyde-forming) (r0046)
   pyruvate => acetaldehyde + co2  (cytosol)
   Genes: CCM_01231 or CCM_05869
   Note: Pyruvate metabolism

8. acetaldehyde:NAD+ oxidoreductase (r0052)
   acetaldehyde + h2o + nad(+) => acetate + nadh  (cytosol)
   Genes: CCM_00452 or CCM_05126 or CCM_08195 or CCM_08475 or CCM_02203 or CCM_05450 or CCM_07151 or CCM_09155
   Note: Pyruvate metabolism

9. acetaldehyde:NADP+ oxidoreductase (r0054)
   acetaldehyde + h2o + nadp(+) => acetate + nadph  (cytosol)
   Genes: CCM_08195 or CCM_09155
   Note: Pyruvate metabolism

10. pyruvate:carbon-dioxide ligase (ADP-forming) (r0067)
   atp + co2 + h2o + pyruvate => adp + oxaloacetate + phosphate  (cytosol)
   Genes: CCM_02207 or CCM_03243 or CCM_03431
   Note: Pyruvate metabolism

11. (S)-malate:NADP+ oxidoreductase(oxaloacetate-decarboxylating) (r0059)
   nadp(+) + (s)-malate => co2 + nadph + pyruvate  (cytosol)
   Genes: CCM_07785 or CCM_08301
   Note: Pyruvate metabolism

12. (R)-S-lactoylglutathione hydrolase (r0051)
   h2o + (r)-s-lactoylglutathione => glutathione + (r)-lactate  (cytosol)
   Genes: CCM_04150 or CCM_04156 or CCM_05589
   Note: Pyruvate metabolism

13. acetaldehyde:NAD+ oxidoreductase (r0053)
   acetaldehyde + h2o + nad(+) => acetate + nadh  (mitochondria)
   Genes: CCM_05126 or CCM_08195 or CCM_08475 or CCM_00452 or CCM_02203 or CCM_05450 or CCM_07151 or CCM_09155
   Note: Pyruvate metabolism

14. NAD-dependent alcohol dehydrogenase (r0057)
   formaldehyde + nadh <=> methanol + nad(+)  (cytosol)
   Genes: CCM_00356 or CCM_00451 or CCM_02484 or CCM_03437 or CCM_04357 or CCM_07377 or CCM_09031 or CCM_01942 or CCM_03363 or CCM_04723 or CCM_05747 or CCM_05807 or CCM_07863 or CCM_08262 or CCM_08721
   Note: Pyruvate metabolism

15. glycolaldehyde:NAD+ oxidoreductase (r0048)
   glycolaldehyde + h2o + nad(+) <=> nadh + glycolate  (cytosol)
   Genes: CCM_05126 or CCM_08195 or CCM_08475 or CCM_00452 or CCM_02203 or CCM_05450 or CCM_07151 or CCM_09155
   Note: Pyruvate metabolism

16. (S)-malate:NAD+ oxidoreductase (decarboxylating) (r0060)
   nad(+) + (s)-malate => co2 + nadh + pyruvate  (cytosol)
   Genes: CCM_08301
   Note: Pyruvate metabolism

17. (S)-lactate:NAD+ oxidoreductase (r0064)
   nad(+) + (s)-lactate => nadh + pyruvate  (cytosol)
   Genes: CCM_06299 or CCM_08025
   Note: Pyruvate metabolism

18. (S)-malate:NADP+ oxidoreductase(oxaloacetate-decarboxylating) (r0058)
   nadp(+) + (s)-malate => co2 + nadph + pyruvate  (mitochondria)
   Genes: CCM_07785
   Note: Pyruvate metabolism

19. (S)-lactate:ferricytochrome-c 2-oxidoreductase (r0065)
   2 ferricytochrome c + (s)-lactate => 2 ferrocytochrome c + pyruvate  (mitochondria)
   Genes: CCM_02991 or CCM_05911
   Note: Pyruvate metabolism

20. (R)-lactate:NAD+ oxidoreductase (r0063)
   nad(+) + (r)-lactate <=> nadh + pyruvate  (peroxisome)
   Genes: CCM_01480
   Note: Pyruvate metabolism

21. (S)-Lactate:ferricytochrome-c 2-oxidoreductase (R00196_c)
   2 ferricytochrome c + (s)-lactate => 2 ferrocytochrome c + pyruvate  (cytosol)
   Genes: CCM_01896 or CCM_02991 or CCM_08217
   Note: Pyruvate metabolism

22. Acetyl phosphate phosphohydrolase (R00317_c)
   acetyl phosphate + h2o => acetate + phosphate  (cytosol)
   Genes: CCM_06336
   Note: Pyruvate metabolism

23. 4-hydroxy-2-oxo-heptandioate succinate-semialdehyde-lyase (pyruvate-forming) (R01645_c)
   4-hydroxy-2-oxo-heptanedioate => pyruvate + succinate semialdehyde  (cytosol)
   Genes: CCM_01804
   Note: Pyruvate metabolism

24. Acetyl-CoA hydrolase (wv_R00096)
   acetyl-coa + h2o => acetate + CoA  (cytosol)
   Note: Pyruvate metabolism

25. FMN dependent dehydrogenase, (wv_R00105)
   o2 + (s)-lactate => acetate + co2 + h2o  (cytosol)
   Genes: CCM_06299
   Note: Pyruvate metabolism